# Metabolic pathways - Acinetobacter baumannii TYTH-1 (part 4 of 8)
KEGG pathway abh01100
Organism: Acinetobacter baumannii TYTH-1 (Prokaryotes > Bacteria > other Gammaproteobacteria > Acinetobacter)
The steps and any description are KEGG's general ones. This genome's genes are matched to them by orthology.

[Proline degradation, proline => glutamate (module M00970, complete in this genome)]
Step 3: L-Glutamate 5-semialdehyde <=> L-Glutamate. L-Glutamate 5-semialdehyde + NADP+ + H2O <=> L-Glutamate + NADPH + H+ (R13148, EC 1.2.1.88). Catalysed by RHH-type transcriptional regulator, proline utilization regulon repressor / proline dehydrogenase / delta 1-pyrroline-5-carboxylate dehydrogenase: M3Q_1925.

[Methionine biosynthesis, aspartate => homoserine => methionine (module M00017, partly present)]
Step 1: L-Aspartate <=> 4-Phospho-L-aspartate. Reaction R00480 (M3Q_1530), as in step 1 of module M00016.
Step 2: 4-Phospho-L-aspartate <=> L-Aspartate 4-semialdehyde. Reaction R02291 (M3Q_682), as in step 2 of module M00016.
Step 3: L-Aspartate 4-semialdehyde <=> L-Homoserine. Reaction R01773 (M3Q_2097, M3Q_505), as in step 3 of module M00018. Alternatively: Reaction R01775 (M3Q_2097, M3Q_505), as in step 3 of module M00018.
Step 4: L-Homoserine <=> O-Succinyl-L-homoserine. Succinyl-CoA + L-Homoserine <=> CoA + O-Succinyl-L-homoserine (R01777, EC 2.3.1.46). Catalysed by homoserine O-acetyltransferase/O-succinyltransferase: M3Q_727.
Step 5: O-Succinyl-L-homoserine <=> L-Cystathionine. Reaction R03260. No gene is listed for this step.
Step 6: From the product of step 3: L-Homoserine <=> O-Phospho-L-homoserine. Reaction R01771 (M3Q_3254, M3Q_3677), as in step 4 of module M00018.
Step 7: O-Phospho-L-homoserine <=> L-Cystathionine. Reaction R13363. No gene is listed for this step.
Step 8: L-Cystathionine <=> L-Homocysteine. L-Cystathionine + H2O <=> L-Homocysteine + Ammonia + Pyruvate (R01286, EC 4.4.1.13). Catalysed by cysteine-S-conjugate beta-lyase: M3Q_3513.
Step 9: L-Homocysteine <=> L-Methionine. 5-Methyltetrahydrofolate + L-Homocysteine <=> Tetrahydrofolate + L-Methionine (R00946, EC 2.1.1.13). Catalysed by 5-methyltetrahydrofolate--homocysteine methyltransferase: M3Q_1270. Alternatively: 5-Methyltetrahydropteroyltri-L-glutamate + L-Homocysteine <=> Tetrahydropteroyltri-L-glutamate + L-Methionine (R04405, EC 2.1.1.14). Catalysed by 5-methyltetrahydropteroyltriglutamate--homocysteine methyltransferase: M3Q_923.

[Reductive citrate cycle (Arnon-Buchanan cycle) (module M00173, partly present)]
Step 1: Acetyl-CoA <=> Pyruvate. Reaction R01196 or R10866. No gene is listed for this step.
Step 2: Pyruvate <=> Phosphoenolpyruvate. ATP + Pyruvate + H2O <=> AMP + Phosphoenolpyruvate + Orthophosphate (R00199, EC 2.7.9.2). Catalysed by pyruvate, water dikinase: M3Q_2614.
Step 3: Phosphoenolpyruvate <=> Oxaloacetate. Orthophosphate + Oxaloacetate <=> H2O + Phosphoenolpyruvate + CO2 (R00345, EC 4.1.1.31). Catalysed by phosphoenolpyruvate carboxylase: M3Q_192.
Step 4: Oxaloacetate <=> (S)-Malate. Reaction R00342 (M3Q_3453), as in step 10 of module M00009.
Step 5: (S)-Malate <=> Fumarate. Reaction R01082 (M3Q_736, M3Q_2457), as in step 9 of module M00009.
Step 6: Fumarate <=> Succinate. Reaction R02164 (M3Q_3190, M3Q_3189, M3Q_3192, M3Q_3191), as in step 8 of module M00009.
Step 7: Succinate <=> Succinyl-CoA. Reaction R00405 (M3Q_3184, M3Q_3311, M3Q_3185, M3Q_3312), as in step 7 of module M00009.
Step 8: Succinyl-CoA <=> 2-Oxoglutarate. Reaction R01197. No gene is listed for this step.
Step 9: 2-Oxoglutarate <=> Isocitrate. Reaction R00267 (M3Q_2989, M3Q_2991), as in step 3 of module M00009.
Step 10: Isocitrate <=> cis-Aconitate. Reaction R01900 (M3Q_806, M3Q_2577), as in step 2 of module M00009.
Step 11: cis-Aconitate <=> Citrate. Reaction R01325 (M3Q_806, M3Q_2577), as in step 2 of module M00009.
Step 12: Citrate <=> (3S)-Citryl-CoA. Reaction R01322. No gene is listed for this step.
Step 13: (3S)-Citryl-CoA <=> Oxaloacetate + Acetyl-CoA. Reaction R00354. No gene is listed for this step.

[Phenylacetate degradation, phenylaxetate => acetyl-CoA/succinyl-CoA (module M00878, partly present)]
Step 1: Phenylacetic acid <=> Phenylacetyl-CoA. ATP + Phenylacetic acid + CoA <=> AMP + Diphosphate + Phenylacetyl-CoA (R02539, EC 6.2.1.30). Catalysed by phenylacetate-CoA ligase: M3Q_1706.
Step 2: Phenylacetyl-CoA <=> 2-(1,2-Epoxy-1,2-dihydrophenyl)acetyl-CoA. Phenylacetyl-CoA + Oxygen + NADPH + H+ <=> 2-(1,2-Epoxy-1,2-dihydrophenyl)acetyl-CoA + H2O + NADP+ (R09838, EC 1.14.13.149). Catalysed by ring-1,2-phenylacetyl-CoA epoxidase subunit PaaA: M3Q_1697; ring-1,2-phenylacetyl-CoA epoxidase subunit PaaB: M3Q_1698; ring-1,2-phenylacetyl-CoA epoxidase subunit PaaC: M3Q_1699; ring-1,2-phenylacetyl-CoA epoxidase subunit PaaD: M3Q_1700; ring-1,2-phenylacetyl-CoA epoxidase subunit PaaE: M3Q_1701.
Step 3: 2-(1,2-Epoxy-1,2-dihydrophenyl)acetyl-CoA <=> 2-Oxepin-2(3H)-ylideneacetyl-CoA (R09837, EC 5.3.3.18). Catalysed by 2-(1,2-epoxy-1,2-dihydrophenyl)acetyl-CoA isomerase: M3Q_1703.
Step 4: 2-Oxepin-2(3H)-ylideneacetyl-CoA <=> 3-Oxo-5,6-dehydrosuberyl-CoA semialdehyde. 2-Oxepin-2(3H)-ylideneacetyl-CoA + H2O <=> 3-Oxo-5,6-dehydrosuberyl-CoA semialdehyde (R09836, EC 3.3.2.12). Catalysed by oxepin-CoA hydrolase / 3-oxo-5,6-dehydrosuberyl-CoA semialdehyde dehydrogenase: M3Q_1696.
Step 5: 3-Oxo-5,6-dehydrosuberyl-CoA semialdehyde <=> 3-Oxo-5,6-dehydrosuberyl-CoA. 3-Oxo-5,6-dehydrosuberyl-CoA semialdehyde + NADP+ + H2O <=> 3-Oxo-5,6-dehydrosuberyl-CoA + NADPH + H+ (R09820, EC 1.2.1.91). Catalysed by oxepin-CoA hydrolase / 3-oxo-5,6-dehydrosuberyl-CoA semialdehyde dehydrogenase: M3Q_1696.
Step 6: 3-Oxo-5,6-dehydrosuberyl-CoA <=> 5-Carboxy-2-pentenoyl-CoA. 3-Oxo-5,6-dehydrosuberyl-CoA + CoA <=> 5-Carboxy-2-pentenoyl-CoA + Acetyl-CoA (R09839, EC 2.3.1.223). Catalysed by 2-(1,2-epoxy-1,2-dihydrophenyl)acetyl-CoA isomerase: M3Q_1703.
Step 7: 5-Carboxy-2-pentenoyl-CoA <=> (3S)-3-Hydroxyadipyl-CoA. 5-Carboxy-2-pentenoyl-CoA + H2O <=> (3S)-3-Hydroxyadipyl-CoA (R06942, EC 4.2.1.17). Catalysed by enoyl-CoA hydratase: M3Q_1702, M3Q_1751, M3Q_339; 3-hydroxyacyl-CoA dehydrogenase / enoyl-CoA hydratase / 3-hydroxybutyryl-CoA epimerase: M3Q_3339; 3-hydroxyacyl-CoA dehydrogenase / enoyl-CoA hydratase / 3-hydroxybutyryl-CoA epimerase / enoyl-CoA isomerase: M3Q_566.
Step 8: (3S)-3-Hydroxyadipyl-CoA <=> 3-Oxoadipyl-CoA. (3S)-3-Hydroxyadipyl-CoA + NAD+ <=> 3-Oxoadipyl-CoA + NADH + H+ (R06941, EC 1.1.1.157, 1.1.1.35). Catalysed by 3-hydroxybutyryl-CoA dehydrogenase: M3Q_1704, M3Q_1749; 3-hydroxyacyl-CoA dehydrogenase / enoyl-CoA hydratase / 3-hydroxybutyryl-CoA epimerase: M3Q_3339; 3-hydroxyacyl-CoA dehydrogenase / enoyl-CoA hydratase / 3-hydroxybutyryl-CoA epimerase / enoyl-CoA isomerase: M3Q_566.
Step 9: 3-Oxoadipyl-CoA <=> Succinyl-CoA. Succinyl-CoA + Acetyl-CoA <=> CoA + 3-Oxoadipyl-CoA (R00829, EC 2.3.1.16). Catalysed by acetyl-CoA acyltransferase: M3Q_565.

[Riboflavin biosynthesis, plants and bacteria, GTP => riboflavin/FMN/FAD (module M00125, partly present)]
Step 1: GTP <=> 2,5-Diamino-6-(5-phospho-D-ribosylamino)pyrimidin-4(3H)-one. GTP + 4 H2O <=> Formate + 2,5-Diamino-6-(5-phospho-D-ribosylamino)pyrimidin-4(3H)-one + 2 Orthophosphate (R00425, EC 3.5.4.25). Catalysed by 3,4-dihydroxy 2-butanone 4-phosphate synthase / GTP cyclohydrolase II: M3Q_133.
Step 2: 2,5-Diamino-6-(5-phospho-D-ribosylamino)pyrimidin-4(3H)-one <=> 5-Amino-6-(5'-phosphoribosylamino)uracil. 2,5-Diamino-6-(5-phospho-D-ribosylamino)pyrimidin-4(3H)-one + H2O <=> 5-Amino-6-(5'-phosphoribosylamino)uracil + Ammonia (R03459, EC 3.5.4.26). Catalysed by diaminohydroxyphosphoribosylaminopyrimidine deaminase / 5-amino-6-(5-phosphoribosylamino)uracil reductase: M3Q_489.
Step 3: 5-Amino-6-(5'-phosphoribosylamino)uracil <=> 5-Amino-6-(5'-phospho-D-ribitylamino)uracil. 5-Amino-6-(5'-phospho-D-ribitylamino)uracil + NADP+ <=> 5-Amino-6-(5'-phosphoribosylamino)uracil + NADPH + H+ (R03458, EC 1.1.1.193). Catalysed by diaminohydroxyphosphoribosylaminopyrimidine deaminase / 5-amino-6-(5-phosphoribosylamino)uracil reductase: M3Q_489.
Step 4: 5-Amino-6-(5'-phospho-D-ribitylamino)uracil <=> 5-Amino-6-(1-D-ribitylamino)uracil. Reaction R07280. No gene is listed for this step.
Step 5: New starting compound: D-Ribulose 5-phosphate <=> L-3,4-Dihydroxybutan-2-one 4-phosphate. D-Ribulose 5-phosphate <=> L-3,4-Dihydroxybutan-2-one 4-phosphate + Formate (R07281, EC 4.1.99.12). Catalysed by 3,4-dihydroxy 2-butanone 4-phosphate synthase: M3Q_1027; 3,4-dihydroxy 2-butanone 4-phosphate synthase / GTP cyclohydrolase II: M3Q_133.
Step 6: 5-Amino-6-(1-D-ribitylamino)uracil + L-3,4-Dihydroxybutan-2-one 4-phosphate <=> 6,7-Dimethyl-8-(D-ribityl)lumazine. 5-Amino-6-(1-D-ribitylamino)uracil + L-3,4-Dihydroxybutan-2-one 4-phosphate <=> 6,7-Dimethyl-8-(D-ribityl)lumazine + 2 H2O + Orthophosphate (R04457, EC 2.5.1.78). Catalysed by 6,7-dimethyl-8-ribityllumazine synthase: M3Q_134.
Step 7: 6,7-Dimethyl-8-(D-ribityl)lumazine <=> Riboflavin. 2 6,7-Dimethyl-8-(D-ribityl)lumazine <=> Riboflavin + 5-Amino-6-(1-D-ribitylamino)uracil (R00066, EC 2.5.1.9). Catalysed by riboflavin synthase: M3Q_491.
Step 8: Riboflavin <=> FMN. ATP + Riboflavin <=> ADP + FMN (R00549, EC 2.7.1.26). Catalysed by riboflavin kinase / FMN adenylyltransferase: M3Q_253.
Step 9: FMN <=> FAD. ATP + FMN <=> Diphosphate + FAD (R00161, EC 2.7.7.2). Catalysed by riboflavin kinase / FMN adenylyltransferase: M3Q_253.

[KDO2-lipid A biosynthesis, Raetz pathway, LpxL-LpxM type (module M00060, partly present)]
Step 1: UDP-N-acetyl-alpha-D-glucosamine <=> UDP-3-O-(3-hydroxytetradecanoyl)-N-acetylglucosamine. (3R)-3-Hydroxytetradecanoyl-[acyl-carrier protein] + UDP-N-acetyl-alpha-D-glucosamine <=> Acyl-carrier protein + UDP-3-O-(3-hydroxytetradecanoyl)-N-acetylglucosamine (R04567, EC 2.3.1.129). Catalysed by UDP-N-acetylglucosamine acyltransferase: M3Q_2434.
Step 2: UDP-3-O-(3-hydroxytetradecanoyl)-N-acetylglucosamine <=> UDP-3-O-(3-hydroxytetradecanoyl)-D-glucosamine. UDP-3-O-(3-hydroxytetradecanoyl)-N-acetylglucosamine + H2O <=> UDP-3-O-(3-hydroxytetradecanoyl)-D-glucosamine + Acetate (R04587, EC 3.5.1.108). Catalysed by UDP-3-O-[3-hydroxymyristoyl] N-acetylglucosamine deacetylase: M3Q_67.
Step 3: UDP-3-O-(3-hydroxytetradecanoyl)-D-glucosamine <=> UDP-2,3-bis(3-hydroxytetradecanoyl)glucosamine. UDP-3-O-(3-hydroxytetradecanoyl)-D-glucosamine + (3R)-3-Hydroxytetradecanoyl-[acyl-carrier protein] <=> UDP-2,3-bis(3-hydroxytetradecanoyl)glucosamine + Acyl-carrier protein (R04550, EC 2.3.1.191). Catalysed by UDP-3-O-[3-hydroxymyristoyl] glucosamine N-acyltransferase: M3Q_2436.
Step 4: UDP-2,3-bis(3-hydroxytetradecanoyl)glucosamine <=> Lipid X. Reaction R04549. No gene is listed for this step.
Step 5: UDP-2,3-bis(3-hydroxytetradecanoyl)glucosamine + Lipid X <=> Lipid A disaccharide. UDP-2,3-bis(3-hydroxytetradecanoyl)glucosamine + Lipid X <=> UDP + Lipid A disaccharide (R04606, EC 2.4.1.182). Catalysed by lipid-A-disaccharide synthase: M3Q_2049.
Step 6: Lipid A disaccharide <=> 2,3,2'3'-Tetrakis(3-hydroxytetradecanoyl)-D-glucosaminyl-1,6-beta-D-glucosamine 1,4'-bisphosphate. ATP + Lipid A disaccharide <=> ADP + 2,3,2'3'-Tetrakis(3-hydroxytetradecanoyl)-D-glucosaminyl-1,6-beta-D-glucosamine 1,4'-bisphosphate (R04657, EC 2.7.1.130). Catalysed by tetraacyldisaccharide 4'-kinase: M3Q_1955.
Step 7: 2,3,2'3'-Tetrakis(3-hydroxytetradecanoyl)-D-glucosaminyl-1,6-beta-D-glucosamine 1,4'-bisphosphate <=> 3-Deoxy-D-manno-octulosonyl-lipid IV(A). 2,3,2'3'-Tetrakis(3-hydroxytetradecanoyl)-D-glucosaminyl-1,6-beta-D-glucosamine 1,4'-bisphosphate + CMP-3-deoxy-D-manno-octulosonate <=> 3-Deoxy-D-manno-octulosonyl-lipid IV(A) + CMP (R04658, EC 2.4.99.12). Catalysed by 3-deoxy-D-manno-octulosonic-acid transferase: M3Q_48.
Step 8: 3-Deoxy-D-manno-octulosonyl-lipid IV(A) <=> KDO2-lipid IVA. 3-Deoxy-D-manno-octulosonyl-lipid IV(A) + CMP-3-deoxy-D-manno-octulosonate <=> KDO2-lipid IVA + CMP (R05074, EC 2.4.99.13). Catalysed by 3-deoxy-D-manno-octulosonic-acid transferase: M3Q_48.
Step 9: KDO2-lipid IVA <=> Lauroyl-KDO2-lipid IV(A). Dodecanoyl-[acyl-carrier protein] + KDO2-lipid IVA <=> Lauroyl-KDO2-lipid IV(A) + Acyl-carrier protein (R05146, EC 2.3.1.241). Catalysed by Kdo2-lipid IVA lauroyltransferase/acyltransferase: M3Q_1622, M3Q_3085, M3Q_686.
Step 10: Lauroyl-KDO2-lipid IV(A) <=> KDO2-lipid A. Reaction R05075. No gene is listed for this step.

[Pentose phosphate pathway (Pentose phosphate cycle) (module M00004, partly present)]
Step 1: beta-D-Glucose 6-phosphate <=> D-Glucono-1,5-lactone 6-phosphate. Reaction R02736 or R10907. No gene is listed for this step.
Step 2: D-Glucono-1,5-lactone 6-phosphate <=> 6-Phospho-D-gluconate. D-Glucono-1,5-lactone 6-phosphate + H2O <=> 6-Phospho-D-gluconate (R02035, EC 3.1.1.31). Catalysed by 6-phosphogluconolactonase: M3Q_2494.
Step 3: 6-Phospho-D-gluconate <=> D-Ribulose 5-phosphate. Reaction R01528 or R10221. No gene is listed for this step.
Step 4: D-Ribulose 5-phosphate <=> D-Xylulose 5-phosphate. Reaction R01529 (M3Q_894), as in step 4 of module M00007.
Step 5: From the product of step 3: D-Ribulose 5-phosphate <=> D-Ribose 5-phosphate. Reaction R01056 (M3Q_2373), as in step 5 of module M00007.
Step 6: D-Ribose 5-phosphate + D-Xylulose 5-phosphate <=> Sedoheptulose 7-phosphate + D-Glyceraldehyde 3-phosphate. Reaction R01641 (M3Q_1268, M3Q_1269, M3Q_1917), as in step 3 of module M00007.
Step 7: Sedoheptulose 7-phosphate + D-Glyceraldehyde 3-phosphate <=> D-Erythrose 4-phosphate + D-Fructose 6-phosphate. Reaction R08575 (M3Q_2508), as in step 2 of module M00007.
Step 8: D-Erythrose 4-phosphate + D-Xylulose 5-phosphate <=> D-Fructose 6-phosphate + D-Glyceraldehyde 3-phosphate. Reaction R01067 (M3Q_1268, M3Q_1269, M3Q_1917), as in step 1 of module M00007.
Step 9: D-Fructose 6-phosphate <=> alpha-D-Glucose 6-phosphate. alpha-D-Glucose 6-phosphate <=> D-Fructose 6-phosphate (R13199, EC 5.3.1.9). Catalysed by glucose-6-phosphate isomerase: M3Q_300.
Step 10: alpha-D-Glucose 6-phosphate <=> beta-D-Glucose 6-phosphate (R02739, EC 5.3.1.9). Catalysed by glucose-6-phosphate isomerase: M3Q_300.

[Ubiquinone biosynthesis, prokaryotes, chorismate (+ polyprenyl-PP) => ubiquinol (module M00117, partly present)]
Step 1: Chorismate <=> 4-Hydroxybenzoate. 4-Hydroxybenzoate + Pyruvate <=> Chorismate (R01302, EC 4.1.3.40). Catalysed by chorismate lyase: M3Q_2815.
Step 2: 4-Hydroxybenzoate + all-trans-Polyprenyl diphosphate <=> 4-Hydroxy-3-polyprenylbenzoate. all-trans-Polyprenyl diphosphate + 4-Hydroxybenzoate <=> 4-Hydroxy-3-polyprenylbenzoate + Diphosphate (R05000, EC 2.5.1.39). Catalysed by 4-hydroxybenzoate polyprenyltransferase: M3Q_2814.
Step 3: 4-Hydroxy-3-polyprenylbenzoate <=> 2-Polyprenylphenol. Reaction R04985. No gene is listed for this step.
Step 4: 2-Polyprenylphenol <=> 2-Polyprenyl-6-hydroxyphenol. 2-Polyprenylphenol + NADPH + H+ + Oxygen <=> 2-Polyprenyl-6-hydroxyphenol + NADP+ + H2O (R08768, EC 1.14.13.240). Catalysed by 2-polyprenylphenol 6-hydroxylase: M3Q_1463.
Step 5: 2-Polyprenyl-6-hydroxyphenol <=> 2-Polyprenyl-6-methoxyphenol. 2-Polyprenyl-6-hydroxyphenol + S-Adenosyl-L-methionine <=> 2-Polyprenyl-6-methoxyphenol + S-Adenosyl-L-homocysteine (R08769, EC 2.1.1.222). Catalysed by 2-polyprenyl-6-hydroxyphenyl methylase / 3-demethylubiquinone-9 3-methyltransferase: M3Q_267.
Step 6: 2-Polyprenyl-6-methoxyphenol <=> 2-Methoxy-6-all-trans-polyprenyl-1,4-benzoquinol. 2-Polyprenyl-6-methoxyphenol + Oxygen <=> 2-Methoxy-6-all-trans-polyprenyl-1,4-benzoquinol + H2O (R12658, EC 1.14.13.-). Catalysed by 2-octaprenyl-6-methoxyphenol hydroxylase: M3Q_1462.
Step 7: 2-Methoxy-6-all-trans-polyprenyl-1,4-benzoquinol <=> 5-Methoxy-2-methyl-3-(all-trans-polyprenyl)benzene-1,4-diol. S-Adenosyl-L-methionine + 2-Methoxy-6-all-trans-polyprenyl-1,4-benzoquinol <=> S-Adenosyl-L-homocysteine + 5-Methoxy-2-methyl-3-(all-trans-polyprenyl)benzene-1,4-diol (R09737, EC 2.1.1.201). Catalysed by demethylmenaquinone methyltransferase / 2-methoxy-6-polyprenyl-1,4-benzoquinol methylase: M3Q_608.
Step 8: 5-Methoxy-2-methyl-3-(all-trans-polyprenyl)benzene-1,4-diol <=> 3-Demethylubiquinol. 5-Methoxy-2-methyl-3-(all-trans-polyprenyl)benzene-1,4-diol + Reduced acceptor + Oxygen <=> 3-Demethylubiquinol + Acceptor + H2O (R12067, EC 1.14.99.60). Catalysed by 3-demethoxyubiquinol 3-hydroxylase: M3Q_2582.
Step 9: 3-Demethylubiquinol <=> Ubiquinol. S-Adenosyl-L-methionine + 3-Demethylubiquinol <=> S-Adenosyl-L-homocysteine + Ubiquinol (R12657, EC 2.1.1.64). Catalysed by 2-polyprenyl-6-hydroxyphenyl methylase / 3-demethylubiquinone-9 3-methyltransferase: M3Q_267.

[C5 isoprenoid biosynthesis, non-mevalonate pathway (module M00096, partly present)]
Step 1: D-Glyceraldehyde 3-phosphate + Pyruvate <=> 1-Deoxy-D-xylulose 5-phosphate. Pyruvate + D-Glyceraldehyde 3-phosphate <=> 1-Deoxy-D-xylulose 5-phosphate + CO2 (R05636, EC 2.2.1.7). Catalysed by 1-deoxy-D-xylulose-5-phosphate synthase: M3Q_3536.
Step 2: 1-Deoxy-D-xylulose 5-phosphate <=> 2-C-Methyl-D-erythritol 4-phosphate. 2-C-Methyl-D-erythritol 4-phosphate + NADP+ <=> 1-Deoxy-D-xylulose 5-phosphate + NADPH + H+ (R05688, EC 1.1.1.267). Catalysed by 1-deoxy-D-xylulose-5-phosphate reductoisomerase: M3Q_2440.
Step 3: 2-C-Methyl-D-erythritol 4-phosphate <=> 4-(Cytidine 5'-diphospho)-2-C-methyl-D-erythritol. 2-C-Methyl-D-erythritol 4-phosphate + CTP <=> 4-(Cytidine 5'-diphospho)-2-C-methyl-D-erythritol + Diphosphate (R05633, EC 2.7.7.60). Catalysed by 2-C-methyl-D-erythritol 4-phosphate cytidylyltransferase: M3Q_2351.
Step 4: 4-(Cytidine 5'-diphospho)-2-C-methyl-D-erythritol <=> 2-Phospho-4-(cytidine 5'-diphospho)-2-C-methyl-D-erythritol. 4-(Cytidine 5'-diphospho)-2-C-methyl-D-erythritol + ATP <=> 2-Phospho-4-(cytidine 5'-diphospho)-2-C-methyl-D-erythritol + ADP (R05634, EC 2.7.1.148). Catalysed by 4-diphosphocytidyl-2-C-methyl-D-erythritol kinase: M3Q_1034.
Step 5: 2-Phospho-4-(cytidine 5'-diphospho)-2-C-methyl-D-erythritol <=> 2-C-Methyl-D-erythritol 2,4-cyclodiphosphate. 2-Phospho-4-(cytidine 5'-diphospho)-2-C-methyl-D-erythritol <=> 2-C-Methyl-D-erythritol 2,4-cyclodiphosphate + CMP (R05637, EC 4.6.1.12). Catalysed by 2-C-methyl-D-erythritol 2,4-cyclodiphosphate synthase: M3Q_2451.
Step 6: 2-C-Methyl-D-erythritol 2,4-cyclodiphosphate <=> 1-Hydroxy-2-methyl-2-butenyl 4-diphosphate. 2-C-Methyl-D-erythritol 2,4-cyclodiphosphate + 2 Reduced ferredoxin <=> 1-Hydroxy-2-methyl-2-butenyl 4-diphosphate + H2O + 2 Oxidized ferredoxin (R08689, EC 1.17.7.1). Catalysed by (E)-4-hydroxy-3-methylbut-2-enyl-diphosphate synthase: M3Q_756. Alternatively: 1-Hydroxy-2-methyl-2-butenyl 4-diphosphate + H2O + Oxidized flavodoxin <=> 2-C-Methyl-D-erythritol 2,4-cyclodiphosphate + Reduced flavodoxin (R10859, EC 1.17.7.3). Catalysed by (E)-4-hydroxy-3-methylbut-2-enyl-diphosphate synthase: M3Q_756.
Step 7: 1-Hydroxy-2-methyl-2-butenyl 4-diphosphate <=> Isopentenyl diphosphate. 1-Hydroxy-2-methyl-2-butenyl 4-diphosphate + 2 Reduced ferredoxin + 2 H+ <=> Isopentenyl diphosphate + 2 Oxidized ferredoxin + H2O (R05884, EC 1.17.7.4). Catalysed by 4-hydroxy-3-methylbut-2-en-1-yl diphosphate reductase: M3Q_3600.
Step 8: Isopentenyl diphosphate <=> Dimethylallyl diphosphate. Reaction R01123. No gene is listed for this step.

[Cobalamin biosynthesis, cobyrinate a,c-diamide => cobalamin (module M00122, partly present)]
Step 1: Cob(II)yrinate a,c diamide <=> Adenosyl cobyrinate a,c diamide. 2 ATP + 2 Cob(II)yrinate a,c diamide + [Reduced NADPH---hemoprotein reductase] <=> 2 Triphosphate + 2 Adenosyl cobyrinate a,c diamide + [Oxidized NADPH---hemoprotein reductase] (R12184, EC 2.5.1.17). Catalysed by cob(I)alamin adenosyltransferase: M3Q_3363.
Step 2: Adenosyl cobyrinate a,c diamide <=> Adenosyl cobyrinate hexaamide. Reaction R05225. No gene is listed for this step.
Step 3: Adenosyl cobyrinate hexaamide <=> Adenosyl cobinamide. Reaction R07302. No gene is listed for this step.
Step 4: Adenosyl cobinamide <=> Adenosyl cobinamide phosphate. Adenosyl cobinamide + ATP <=> Adenosyl cobinamide phosphate + ADP (R05221, EC 2.7.1.156). Catalysed by adenosylcobinamide kinase / adenosylcobinamide-phosphate guanylyltransferase: M3Q_2038. Alternatively: Adenosyl cobinamide + GTP <=> Adenosyl cobinamide phosphate + GDP (R06558, EC 2.7.1.156). Catalysed by adenosylcobinamide kinase / adenosylcobinamide-phosphate guanylyltransferase: M3Q_2038.
Step 5: Adenosyl cobinamide phosphate <=> Adenosine-GDP-cobinamide. Adenosyl cobinamide phosphate + GTP <=> Adenosine-GDP-cobinamide + Diphosphate (R05222, EC 2.7.7.62). Catalysed by adenosylcobinamide kinase / adenosylcobinamide-phosphate guanylyltransferase: M3Q_2038.
Step 6: New starting compound: Dimethylbenzimidazole <=> N1-(5-Phospho-alpha-D-ribosyl)-5,6-dimethylbenzimidazole. Nicotinate D-ribonucleotide + Dimethylbenzimidazole <=> Nicotinate + N1-(5-Phospho-alpha-D-ribosyl)-5,6-dimethylbenzimidazole + H+ (R04148, EC 2.4.2.21). Catalysed by nicotinate-nucleotide--dimethylbenzimidazole phosphoribosyltransferase: M3Q_2039.
Step 7: N1-(5-Phospho-alpha-D-ribosyl)-5,6-dimethylbenzimidazole <=> alpha-Ribazole. N1-(5-Phospho-alpha-D-ribosyl)-5,6-dimethylbenzimidazole + H2O <=> alpha-Ribazole + Orthophosphate (R04594, EC 3.1.3.73). Catalysed by alpha-ribazole phosphatase: M3Q_2040.
Step 8: Adenosine-GDP-cobinamide + alpha-Ribazole <=> Cobamide coenzyme. Cobamide coenzyme + GMP <=> Adenosine-GDP-cobinamide + alpha-Ribazole (R05223, EC 2.7.8.26). Catalysed by adenosylcobinamide-GDP ribazoletransferase: M3Q_2042.

[De novo pyrimidine biosynthesis, glutamine (+ PRPP) => UMP (module M00051, partly present)]
Step 1: L-Glutamine <=> Carbamoyl phosphate. 2 ATP + L-Glutamine + HCO3- + H2O <=> 2 ADP + Orthophosphate + L-Glutamate + Carbamoyl phosphate (R00575, EC 6.3.5.5). Catalysed by carbamoyl-phosphate synthase large subunit: M3Q_3161; carbamoyl-phosphate synthase small subunit: M3Q_3160.
Step 2: Carbamoyl phosphate <=> N-Carbamoyl-L-aspartate. Carbamoyl phosphate + L-Aspartate <=> Orthophosphate + N-Carbamoyl-L-aspartate (R01397, EC 2.1.3.2). Catalysed by aspartate carbamoyltransferase catalytic subunit: M3Q_1549.
Step 3: N-Carbamoyl-L-aspartate <=> (S)-Dihydroorotate. (S)-Dihydroorotate + H2O <=> N-Carbamoyl-L-aspartate (R01993, EC 3.5.2.3). Catalysed by dihydroorotase: M3Q_1485, M3Q_1550.
Step 4: (S)-Dihydroorotate <=> Orotate. (S)-Dihydroorotate + Quinone <=> Orotate + Hydroquinone (R01868, EC 1.3.5.2). Catalysed by dihydroorotate dehydrogenase: M3Q_2721.
Step 5: Orotate + 5-Phospho-alpha-D-ribose 1-diphosphate <=> Orotidine 5'-phosphate. Orotidine 5'-phosphate + Diphosphate <=> Orotate + 5-Phospho-alpha-D-ribose 1-diphosphate (R01870, EC 2.4.2.10). Catalysed by orotate phosphoribosyltransferase: M3Q_80.
Step 6: Orotidine 5'-phosphate <=> UMP. Orotidine 5'-phosphate <=> UMP + CO2 (R00965, EC 4.1.1.23). Catalysed by orotidine-5'-phosphate decarboxylase: M3Q_1974.

[Leucine degradation, leucine => acetoacetate + acetyl-CoA (module M00036, partly present)]
Step 1: L-Leucine <=> 4-Methyl-2-oxopentanoate. L-Leucine + 2-Oxoglutarate <=> 4-Methyl-2-oxopentanoate + L-Glutamate (R01090, EC 2.6.1.42). Catalysed by branched-chain amino acid aminotransferase: M3Q_3392.
Step 2: 4-Methyl-2-oxopentanoate + Enzyme N6-(lipoyl)lysine => [Dihydrolipoyllysine-residue (2-methylpropanoyl)transferase] S-(3-methylbutanoyl)dihydrolipoyllysine. Reaction R07601 then R07602. No gene is listed for this step.
Step 3: [Dihydrolipoyllysine-residue (2-methylpropanoyl)transferase] S-(3-methylbutanoyl)dihydrolipoyllysine <=> 3-Methylbutanoyl-CoA + Enzyme N6-(dihydrolipoyl)lysine. Reaction R04097. No gene is listed for this step.
Step 4: Enzyme N6-(dihydrolipoyl)lysine <=> Enzyme N6-(lipoyl)lysine. Reaction R07618 (M3Q_2089, M3Q_3186, M3Q_3313, M3Q_3418), as in step 6 of module M00009.
Step 5: From the product of step 3: 3-Methylbutanoyl-CoA <=> 3-Methylcrotonyl-CoA. 3-Methylbutanoyl-CoA + FAD <=> 3-Methylcrotonyl-CoA + FADH2 (R04095, EC 1.3.8.4, 1.3.8.7). Catalysed by acyl-CoA dehydrogenase: M3Q_2019, M3Q_2293, M3Q_2331, M3Q_3444; isovaleryl-CoA dehydrogenase: M3Q_1767.
Step 6: 3-Methylcrotonyl-CoA <=> 3-Methylglutaconyl-CoA. ATP + 3-Methylcrotonyl-CoA + HCO3- <=> ADP + Orthophosphate + 3-Methylglutaconyl-CoA (R04138, EC 6.4.1.4). Catalysed by 3-methylcrotonyl-CoA carboxylase alpha subunit: M3Q_1764; 3-methylcrotonyl-CoA carboxylase beta subunit: M3Q_1766.
Step 7: 3-Methylglutaconyl-CoA <=> (S)-3-Hydroxy-3-methylglutaryl-CoA. (S)-3-Hydroxy-3-methylglutaryl-CoA <=> 3-Methylglutaconyl-CoA + H2O (R02085, EC 4.2.1.18). Catalysed by methylglutaconyl-CoA hydratase: M3Q_1765.
Step 8: (S)-3-Hydroxy-3-methylglutaryl-CoA <=> Acetoacetate. (S)-3-Hydroxy-3-methylglutaryl-CoA <=> Acetyl-CoA + Acetoacetate (R01360, EC 4.1.3.4). Catalysed by hydroxymethylglutaryl-CoA lyase: M3Q_1763.

[NAD biosynthesis, aspartate => quinolinate => NAD (module M00115, partly present)]
Step 1: L-Aspartate <=> Iminoaspartate. L-Aspartate + Oxygen <=> Iminoaspartate + Hydrogen peroxide (R00481, EC 1.4.3.16). Catalysed by L-aspartate oxidase: M3Q_3036. Alternatively: L-Aspartate + NAD+ <=> Iminoaspartate + NADH + H+ (R07410, EC 1.4.1.21). Catalysed by aspartate dehydrogenase: M3Q_1254. Alternatively: L-Aspartate + NADP+ <=> Iminoaspartate + NADPH + H+ (R07407, EC 1.4.1.21). Catalysed by aspartate dehydrogenase: M3Q_1254.
Step 2: Iminoaspartate <=> Quinolinate. Quinolinate + 2 H2O + Orthophosphate <=> Iminoaspartate + Glycerone phosphate (R04292, EC 2.5.1.72). Catalysed by quinolinate synthase: M3Q_903.
Step 3: Quinolinate <=> Nicotinate D-ribonucleotide. Nicotinate D-ribonucleotide + Diphosphate + CO2 <=> Quinolinate + 5-Phospho-alpha-D-ribose 1-diphosphate (R03348, EC 2.4.2.19). Catalysed by nicotinate-nucleotide pyrophosphorylase (carboxylating): M3Q_276.
Step 4: Nicotinate D-ribonucleotide <=> Deamino-NAD+. Reaction R03005. No gene is listed for this step.
Step 5: Deamino-NAD+ <=> NAD+. ATP + Deamino-NAD+ + L-Glutamine + H2O <=> AMP + Diphosphate + NAD+ + L-Glutamate (R00257, EC 6.3.5.1). Catalysed by NAD+ synthase (glutamine-hydrolysing): M3Q_1055.

[Pyridoxal phosphate biosynthesis, erythrose-4P => pyridoxal-P (module M00124, partly present)]
Step 1: D-Erythrose 4-phosphate <=> 4-Phospho-D-erythronate. Reaction R01825. No gene is listed for this step.
Step 2: 4-Phospho-D-erythronate <=> 2-Oxo-3-hydroxy-4-phosphobutanoate. 4-Phospho-D-erythronate + NAD+ <=> 2-Oxo-3-hydroxy-4-phosphobutanoate + NADH + H+ (R04210, EC 1.1.1.290). Catalysed by erythronate-4-phosphate dehydrogenase: M3Q_3114.
Step 3: 2-Oxo-3-hydroxy-4-phosphobutanoate <=> O-Phospho-4-hydroxy-L-threonine. O-Phospho-4-hydroxy-L-threonine + 2-Oxoglutarate <=> 2-Oxo-3-hydroxy-4-phosphobutanoate + L-Glutamate (R05085, EC 2.6.1.52). Catalysed by phosphoserine aminotransferase: M3Q_3093.
Step 4: O-Phospho-4-hydroxy-L-threonine <=> 2-Amino-3-oxo-4-phosphonooxybutyrate. O-Phospho-4-hydroxy-L-threonine + NAD+ <=> 2-Amino-3-oxo-4-phosphonooxybutyrate + NADH + H+ (R05681, EC 1.1.1.262). Catalysed by 4-hydroxythreonine-4-phosphate dehydrogenase: M3Q_3431.
Step 5: 2-Amino-3-oxo-4-phosphonooxybutyrate <=> 3-Amino-2-oxopropyl phosphate. 2-Amino-3-oxo-4-phosphonooxybutyrate <=> 3-Amino-2-oxopropyl phosphate + CO2 (R07406, EC 1.1.1.262). Catalysed by 4-hydroxythreonine-4-phosphate dehydrogenase: M3Q_3431.
Step 6: 3-Amino-2-oxopropyl phosphate <=> Pyridoxine phosphate. 3-Amino-2-oxopropyl phosphate + 1-Deoxy-D-xylulose 5-phosphate <=> Pyridoxine phosphate + Orthophosphate + 2 H2O (R05838, EC 2.6.99.2). Catalysed by pyridoxine 5-phosphate synthase: M3Q_3026.
Step 7: Pyridoxine phosphate <=> Pyridoxal phosphate. Pyridoxine phosphate + Oxygen <=> Hydrogen peroxide + Pyridoxal phosphate (R00278, EC 1.4.3.5). Catalysed by pyridoxamine 5'-phosphate oxidase: M3Q_55.

[Thiamine biosynthesis, prokaryotes, AIR (+ DXP/glycine) => TMP/TPP (module M00895, partly present)]
Step 1: Sulfur-carrier protein <=> Adenylyl-[sulfur-carrier protein]. Reaction R07459. No gene is listed for this step.
Step 2: Adenylyl-[sulfur-carrier protein] <=> Thiocarboxy-[sulfur-carrier protein]. Reaction R07461. No gene is listed for this step.
Step 3: New starting compound: Glycine <=> Iminoglycine. Glycine + Oxygen <=> Iminoglycine + Hydrogen peroxide (R07463, EC 1.4.3.19). Catalysed by glycine oxidase: M3Q_1101.
Step 4: 1-Deoxy-D-xylulose 5-phosphate + Iminoglycine + Thiocarboxy-[sulfur-carrier protein] <=> 2-[(2R,5Z)-2-Carboxy-4-methylthiazol-5(2H)-ylidene]ethyl phosphate. 1-Deoxy-D-xylulose 5-phosphate + Iminoglycine + Thiocarboxy-[sulfur-carrier protein] <=> 2-[(2R,5Z)-2-Carboxy-4-methylthiazol-5(2H)-ylidene]ethyl phosphate + Sulfur-carrier protein + 2 H2O (R10247, EC 2.8.1.10). Catalysed by thiazole synthase: M3Q_2734.
Step 5: 2-[(2R,5Z)-2-Carboxy-4-methylthiazol-5(2H)-ylidene]ethyl phosphate <=> 2-(2-Carboxy-4-methylthiazol-5-yl)ethyl phosphate. Reaction R09977. No gene is listed for this step.
Step 6: New starting compound: Aminoimidazole ribotide <=> 4-Amino-2-methyl-5-(phosphooxymethyl)pyrimidine. Aminoimidazole ribotide + S-Adenosyl-L-methionine <=> 4-Amino-2-methyl-5-(phosphooxymethyl)pyrimidine + 5'-Deoxyadenosine + L-Methionine + Formate + CO (R03472, EC 4.1.99.17). Catalysed by phosphomethylpyrimidine synthase: M3Q_517.
